One subsystem of Path2Models BMID000000140269, a genome-scale metabolic model of Pongo abelii: 1 reaction and 1 gene.
The model assigns no subsystems; reactions are grouped by the KEGG pathway of their KEGG reaction, so a group may be only a fragment of its pathway. Arrows are two-way because the pipeline did not curate directions.

1. Acetyl-CoA:carbon-dioxide ligase (ADP-forming), EC 6.4.1.2
   H(+) + malonyl-CoA(5-) + ADP + phosphate ⇌ acetyl-CoA(4-) + ATP + bicarbonate  (intracellular)
   Genes: ACACB
   KEGG R00742

Subsystem: Tetracycline biosynthesis